L-arginine biosynthesis IV (archaebacteria) in an organism or community that the file does not name
Subsystem of DF (cumbof/muODE), a genome-scale metabolic model of an organism or community that the file does not name. It holds 5 reactions and 5 genes.

1. hydrogen-carbonate:L-glutamine amido-ligase (ADP-forming, carbamate-phosphorylating), EC 6.3.5.5
   H2O + 2 ATP + L-Glutamine + H2CO3 -> Phosphate + 2 H+ + 2 ADP + L-Glutamate + Carbamoylphosphate  (cytosol)
   Genes: CP102279_1_1774 and CP102279_1_1775
   KEGG R00575; MetaNetX MNXR96485

2. Carbamoyl-phosphate:L-ornithine carbamoyltransferase, EC 2.1.3.3
   Carbamoylphosphate + Ornithine -> Phosphate + H+ + Citrulline  (cytosol)
   Genes: CP102279_1_2696
   KEGG R01398; MetaNetX MNXR102137

3. L-Citrulline:L-aspartate ligase (AMP-forming), EC 6.3.4.5
   ATP + L-Aspartate + Citrulline -> PPi + 2 H+ + AMP + L-Argininosuccinate  (cytosol)
   Genes: CP102279_1_813
   MetaNetX MNXR95949

4. 2-(Nomega-L-arginino)succinate arginine-lyase (fumarate-forming), EC 4.3.2.1
   L-Argininosuccinate <-> Fumarate + L-Arginine  (cytosol)
   Genes: CP102279_1_1358
   MetaNetX MNXR95948

5. rxn07456, EC 6.3.5.5
   NH3 + 2 ATP + H2CO3 -> Phosphate + 2 H+ + 2 ADP + Carbamoylphosphate  (cytosol)
   Genes: CP102279_1_1774 and CP102279_1_1775
   KEGG R07641; MetaNetX MNXR96486

Genes: CP102279_1_1774, CP102279_1_1775, CP102279_1_1358, CP102279_1_2696, CP102279_1_813